One subsystem of EMBL GEMs Lactobacillus plantarum WCFS1, a genome-scale metabolic model of Lactobacillus plantarum WCFS1: 3 reactions and 5 genes.
The model file names no subsystems; reactions are grouped by the subsystem or pathway that their identifiers have in BiGG, VMH, KEGG or MetaCyc, so a group may be only a fragment of its pathway.

1. Alcohol dehydrogenase  glycerol  NADP, EC 1.1.1.72
   D-Glyceraldehyde + H+ + Nicotinamide adenine dinucleotide phosphate - reduced -> Glycerol + Nicotinamide adenine dinucleotide phosphate  (cytosol)
   Genes: YP_004890489.1 or YP_004890830.1

2. Dihydroxyacetone kinase, EC 2.7.1.29
   ATP + Dihydroxyacetone -> ADP + Dihydroxyacetone phosphate + H+  (cytosol)
   Genes: YP_004888225.1 or YP_004889018.1

3. D-Glyceraldehyde dehydrogenase, EC 1.2.1.3
   D-Glyceraldehyde + H2O + Nicotinamide adenine dinucleotide -> (R)-Glycerate + 2 H+ + Nicotinamide adenine dinucleotide - reduced  (cytosol)
   Genes: YP_004888130.1

Subsystem: Glycerolipid metabolism